Pathway: Nitrogen cycle - Amaranthus tricolor (tampala)
KEGG pathway atri01310
Organism: Amaranthus tricolor (tampala) (Eukaryotes > Plants > Eudicots > Amaranth family)
Derived from the reference map by orthology, which does not show that the pathway is active here.
Class: Pathway map

[Assimilatory nitrate reduction, nitrate => ammonia (module M00531, complete in this genome)]
Step 1: Nitrate => Nitrite. Nitrite + NAD+ + H2O <=> Nitrate + NADH + H+ (R00794, EC 1.7.1.1, 1.7.1.2). Catalysed by nitrate reductase (NAD(P)H): 130810316. Alternatively: Nitrite + NADP+ + H2O <=> Nitrate + NADPH + H+ (R00796, EC 1.7.1.2, 1.7.1.3). Catalysed by nitrate reductase (NAD(P)H): 130810316.
Step 2: Nitrite => Ammonia. Ammonia + 2 H2O + 6 Oxidized ferredoxin <=> Nitrite + 6 Reduced ferredoxin + 6 H+ (R00790, EC 1.7.7.1). Catalysed by ferredoxin-nitrite reductase: 130809420, 130817507.

[Modules complete in this genome]
Assimilatory nitrate reduction, nitrate => ammonia (M00531)
